De Novo Triacylglycerol Biosynthesis TG(a-21:0/18:0/i-24:0) (SMP0038096, PW039000)

Organism: Homo sapiens
Category: Metabolic

Summary:
A triglyceride (TG, triacylglycerol, TAG, or triacylglyceride) is an ester derived from glycerol and three fatty acids. Triglycerides are the main constituents of body fat in humans and other animals, as well as vegetable fat. They are also present in the blood to enable the bidirectional transference of adipose fat and blood glucose from the liver, and are a major component of human skin oils. (Wikipedia) De novo biosynthesis of triglycerides is also known as the phosphatidic acid pathway, and it is mainly associated with the liver and adipose tissue. All membrane-localized enzymes are coloured dark green in the image. First, dihydroxyacetone phosphate (or glycerone phosphate) from glycolysis is used by the cytosolic enzyme glycerol-3-phosphate dehydrogenase [NAD(+)] to synthesize sn-glycerol 3-phosphate. Second, the mitochondrial outer membrane enzyme glycerol-3-phosphate acyltransferase esterifies an acyl-group to the sn-1 position of sn-glycerol 3-phosphate to form 1-acyl-sn-glycerol 3-phosphate (lysophosphatidic acid or LPA). The next three steps are localized to the endoplasmic reticulum membrane. The enzyme 1-acyl-sn-glycerol-3-phosphate acyltransferase converts LPA into phosphatidic acid (1,2-diacyl-sn-glycerol 3-phosphate) by esterifying an acyl-group to the sn-2 position of the glycerol backbone. Next, magnesium-dependent phosphatidate phosphatase catalyzes the conversion of phosphatidic acid into diacylglycerol. Last, the enzyme diacylglycerol O-acyltransferase synthesizes triacylglycerol from diacylglycerol and a fatty acyl-CoA.

Proteins:
Glycerol-3-phosphate acyltransferase 1, mitochondrial (GPAM, Q9HCL2); Glycerol-3-phosphate dehydrogenase [NAD(+)], cytoplasmic (GPD1, P21695); 1-acyl-sn-glycerol-3-phosphate acyltransferase alpha (AGPAT1, Q99943); Diacylglycerol O-acyltransferase 1 (DGAT1, O75907); Phosphatidate phosphatase LPIN1 (LPIN1, Q14693)

Metabolites:
Anteisoheneicosanoyl-CoA; Coenzyme A; DG(a-21:0/18:0/0:0); Dihydroxyacetone phosphate; Glycerol 3-phosphate; Hydrogen Ion; Isotetracosanoyl-CoA; LPA(a-21:0/0:0); NAD; NADH; PA(a-21:0/18:0); Phosphate; Stearoyl-CoA; TG(a-21:0/18:0/i-24:0); Water

Reactions and transport:
1. NADH + Dihydroxyacetone phosphate + Hydrogen Ion => NAD + Glycerol 3-phosphate; enzyme: Glycerol-3-phosphate dehydrogenase [NAD(+)], cytoplasmic (GPD1)
2. Anteisoheneicosanoyl-CoA + Glycerol 3-phosphate => Coenzyme A + LPA(a-21:0/0:0); enzyme: Glycerol-3-phosphate acyltransferase 1, mitochondrial (GPAM)
3. Stearoyl-CoA + LPA(a-21:0/0:0) => Coenzyme A + PA(a-21:0/18:0); enzyme: 1-acyl-sn-glycerol-3-phosphate acyltransferase alpha (AGPAT1)
4. Water + PA(a-21:0/18:0) => DG(a-21:0/18:0/0:0) + Phosphate; enzyme: Phosphatidate phosphatase LPIN1 (LPIN1)
5. Isotetracosanoyl-CoA + DG(a-21:0/18:0/0:0) => Coenzyme A + TG(a-21:0/18:0/i-24:0); enzyme: Diacylglycerol O-acyltransferase 1 (DGAT1)

Linked pathways:
Glycolysis via Dihydroxyacetone phosphate

References:
PMID 18238778, PMID 21873652, PMID 16214399, PMID 8944226, PMID 24549054, PMID 7772607, PMID 14702039, PMID 17974005